Vitamin B6 metabolism in an organism or community that the file does not name
Subsystem of AAA028I14_SEED_model (joshamilton/Hamilton_acI_2017), a genome-scale metabolic model of an organism or community that the file does not name. It holds 3 reactions and 3 genes.
The model file names no subsystems; reactions are grouped by the subsystem or pathway that their identifiers have in BiGG, VMH, KEGG or MetaCyc, so a group may be only a fragment of its pathway.

reaction | equation | compartment | EC | gene rule | PMID
rxn05144 | D-Ribulose5-phosphate + Glyceraldehyde3-phosphate + L-Glutamine => 2 H+ + Pyridoxal phosphate + Phosphate + 3 H2O + L-Glutamate | cytosol_0 | - | AAA028I14_CDS_1214 or AAA028I14_CDS_1213 | -
D-erythrose 4-phosphate:NAD+ oxidoreductase | D-Erythrose4-phosphate + H2O + NAD => 2 H+ + NADH + 4-Phosphoerythronate | cytosol_0 | 1.2.1.72 | AAA028I14_CDS_1130 | -
rxn05116 | H+ + 2-Amino-3-oxo-4-phosphonooxybutyrate => CO2 + 3-Amino-2-oxopropyl phosphate | cytosol_0 | - | unknown gene | -